A KEGG organism pathway
Organism: Mycobacterium avium subsp. paratuberculosis E93 (Prokaryotes > Bacteria > Actinomycetota > Mycobacterium)
Genes are placed on KEGG's reference pathway by orthology. The organism may not use every step.

Reactions
di-trans,poly-cis-Undecaprenyl diphosphate => di-trans,poly-cis-Undecaprenyl phosphate. di-trans,poly-cis-Undecaprenyl diphosphate + H2O <=> di-trans,poly-cis-Undecaprenyl phosphate + Orthophosphate (R05627, EC 3.6.1.27). Catalysed by undecaprenyl-diphosphatase: RE97_11270.
UDP-N-acetyl-D-glucosamine + di-trans,poly-cis-Undecaprenyl phosphate => N-Acetyl-alpha-D-glucosaminyl-diphospho-ditrans,octacis-undecaprenol. UDP-N-acetyl-D-glucosamine + di-trans,poly-cis-Undecaprenyl phosphate <=> N-Acetyl-alpha-D-glucosaminyl-diphospho-ditrans,octacis-undecaprenol + UMP (R12859, EC 2.7.8.33). Catalysed by UDP-GlcNAc:undecaprenyl-phosphate/decaprenyl-phosphate GlcNAc-1-phosphate transferase: RE97_06740.

The pathway described above: Teichoic acid biosynthesis - Mycobacterium avium subsp. paratuberculosis E93
KEGG pathway mavu00552
Class: Metabolism > Glycan biosynthesis and metabolism
